One subsystem of EMBL GEMs Blochmannia endosymbiont of Polyrhachis Hedomyrma turneri 675, a genome-scale metabolic model of Blochmannia endosymbiont of Polyrhachis Hedomyrma turneri 675: 120 reactions and 10 genes.
The model file names no subsystems; reactions are grouped by the subsystem or pathway that their identifiers have in BiGG, VMH, KEGG or MetaCyc, so a group may be only a fragment of its pathway.

1. 1,2 diacylglycerol transport via flipping (periplasm to cytoplasm, n-C12:0)
   1,2-Diacyl-sn-glycerol (didodecanoyl, n-C12:0) [periplasm] → 1,2-Diacyl-sn-glycerol (didodecanoyl, n-C12:0) [cytosol]

2. 1,2 diacylglycerol transport via flipping (periplasm to cytoplasm, n-C14:0)
   1,2-Diacyl-sn-glycerol (ditetradecanoyl, n-C14:0) [periplasm] → 1,2-Diacyl-sn-glycerol (ditetradecanoyl, n-C14:0) [cytosol]

3. 1,2 diacylglycerol transport via flipping (periplasm to cytoplasm, n-C14:1)
   1,2-Diacyl-sn-glycerol (ditetradec-7-enoyl, n-C14:1) [periplasm] → 1,2-Diacyl-sn-glycerol (ditetradec-7-enoyl, n-C14:1) [cytosol]

4. 1,2 diacylglycerol transport via flipping (periplasm to cytoplasm, n-C16:0)
   1,2-Diacyl-sn-glycerol (dihexadecanoyl, n-C16:0) [periplasm] → 1,2-Diacyl-sn-glycerol (dihexadecanoyl, n-C16:0) [cytosol]

5. 1,2 diacylglycerol transport via flipping (periplasm to cytoplasm, n-C16:1)
   1,2-Diacyl-sn-glycerol (dihexadec-9-enoyl, n-C16:1) [periplasm] → 1,2-Diacyl-sn-glycerol (dihexadec-9-enoyl, n-C16:1) [cytosol]

6. 1,2 diacylglycerol transport via flipping (periplasm to cytoplasm, n-C18:0)
   1,2-Diacyl-sn-glycerol (dioctadecanoyl, n-C18:0) [periplasm] → 1,2-Diacyl-sn-glycerol (dioctadecanoyl, n-C18:0) [cytosol]

7. 1,2 diacylglycerol transport via flipping (periplasm to cytoplasm, n-C18:1)
   1,2-Diacyl-sn-glycerol (dioctadec-11-enoyl, n-C18:1) [periplasm] → 1,2-Diacyl-sn-glycerol (dioctadec-11-enoyl, n-C18:1) [cytosol]

8. 2-Acyl-sn-glycero-3-phosphatidate (n-C16:1) transporter via facilitated diffusion (periplasm)
   2-hexadec-9-enoyl-sn-glycerol 3-phosphate [periplasm] → 2-hexadec-9-enoyl-sn-glycerol 3-phosphate [cytosol]

9. 2-Acyl-sn-glycero-3-phosphatidate (n-C18:1) transporter via facilitated diffusion (periplasm)
   2-octadec-11-enoyl-sn-glycerol 3-phosphate [periplasm] → 2-octadec-11-enoyl-sn-glycerol 3-phosphate [cytosol]

10. 2-Acyl-sn-glycero-3-phosphoethanolamine (n-C14:1) transporter via facilitated diffusion (periplasm)
   2-Acyl-sn-glycero-3-phosphoethanolamine (n-C14:1) [periplasm] → 2-Acyl-sn-glycero-3-phosphoethanolamine (n-C14:1) [cytosol]

11. 2-Acyl-sn-glycero-3-phosphoglycerol (n-C14:1) transporter via facilitated diffusion (periplasm)
   2-Acyl-sn-glycero-3-phosphoglycerol (n-C14:1) [periplasm] → 2-Acyl-sn-glycero-3-phosphoglycerol (n-C14:1) [cytosol]

12. 3OXOADPt LPAREN pp RPAREN
   H+ [periplasm] + 3-Oxoadipate [periplasm] ⇌ H+ [cytosol] + 3-Oxoadipate [cytosol]

13. Acetoacetate transport via proton symport  (periplasm)
   Acetoacetate [periplasm] + H+ [periplasm] ⇌ Acetoacetate [cytosol] + H+ [cytosol]

14. Acetaldehyde reversible transport (periplasm)
   Acetaldehyde [periplasm] ⇌ Acetaldehyde [cytosol]
   Genes: none (spontaneous)

15. N-acetyl-D-mannosamine transport via PTS  (periplasm)
   Phosphoenolpyruvate [cytosol] + N-Acetyl-D-mannosamine [periplasm] → N-Acetyl-D-mannosamine 6-phosphate [cytosol] + Pyruvate [cytosol]
   Genes: (WP_046288906.1 and WP_046288907.1 and WP_046288908.1 and WP_046288961.1) or (WP_046288906.1 and WP_046288907.1 and WP_046288908.1 and WP_046288961.1 and WP_046288962.1)

16. Cisaconitate transport periplasm
   Cis-Aconitate [periplasm] → Cis-Aconitate [cytosol]

17. O-Acetyl-L-serine export via facilitated transport
   O-Acetyl-L-serine [cytosol] → O-Acetyl-L-serine [periplasm]

18. Acetate reversible transport via proton symport (periplasm)
   Acetate [periplasm] + H+ [periplasm] ⇌ Acetate [cytosol] + H+ [cytosol]

19. Adenine transport via proton symport (reversible) (periplasm)
   Adenine [periplasm] + H+ [periplasm] ⇌ Adenine [cytosol] + H+ [cytosol]

20. Adenosine transport in via proton symport (periplasm)
   Adenosine [periplasm] + H+ [periplasm] ⇌ Adenosine [cytosol] + H+ [cytosol]
   Genes: WP_046288957.1

21. Aminoimidazole riboside facilitated transport periplasm
   Aminoimidazole-riboside [periplasm] ⇌ Aminoimidazole-riboside [cytosol]

22. 2-oxoglutarate reversible transport via symport (periplasm)
   2-Oxoglutarate [periplasm] + H+ [periplasm] ⇌ 2-Oxoglutarate [cytosol] + H+ [cytosol]

23. D-alanyl-D-alanine (DalaDala) transport via ABC system (periplasm)
   ATP [cytosol] + H2O [cytosol] + D-Alanyl-D-alanine [periplasm] → ADP [cytosol] + D-Alanyl-D-alanine [cytosol] + H+ [cytosol] + Phosphate [cytosol]

24. L-alanine transport in via sodium symport (periplasm)
   L-Alanine [periplasm] + Sodium [periplasm] → L-Alanine [cytosol] + Sodium [cytosol]

25. L-asparagine reversible transport via proton symport (periplasm)
   L-Asparagine [periplasm] + H+ [periplasm] ⇌ L-Asparagine [cytosol] + H+ [cytosol]

26. L-aspartate transport in via proton symport (periplasm)
   L-Aspartate [periplasm] + H+ [periplasm] → L-Aspartate [cytosol] + H+ [cytosol]
   Genes: WP_046289065.1

27. Calcium transport via ABC system (periplasm), EC 3.6.3.8
   ATP [cytosol] + H2O [cytosol] + Calcium [periplasm] → ADP [cytosol] + Calcium [cytosol] + H+ [cytosol] + Phosphate [cytosol]

28. Citrate transport periplasm
   Citrate [periplasm] → Citrate [cytosol]

29. CO2 transporter via diffusion (periplasm)
   CO2 [periplasm] ⇌ CO2 [cytosol]
   Genes: none (spontaneous)

30. Cytosine transport in via proton symport (periplasm)
   Cytosine [periplasm] + H+ [periplasm] → Cytosine [cytosol] + H+ [cytosol]

31. L-cysteine uptake via ABC system (periplasm), EC 3.6.3.21
   ATP [cytosol] + H2O [cytosol] + L-Cysteine [periplasm] → ADP [cytosol] + L-Cysteine [cytosol] + H+ [cytosol] + Phosphate [cytosol]

32. Cytidine transport in via proton symport (periplasm)
   Cytidine [periplasm] + H+ [periplasm] ⇌ Cytidine [cytosol] + H+ [cytosol]
   Genes: WP_046288957.1

33. Deoxyadenosine transport in via proton symport (periplasm)
   Deoxyadenosine [periplasm] + H+ [periplasm] → Deoxyadenosine [cytosol] + H+ [cytosol]
   Genes: WP_046288957.1

34. M-diaminopimelic acid ABC transport (periplasm)
   ATP [cytosol] + H2O [cytosol] + Meso-2,6-Diaminoheptanedioate [periplasm] → Meso-2,6-Diaminoheptanedioate [cytosol] + ADP [cytosol] + H+ [cytosol] + Phosphate [cytosol]

35. Deoxycytidine transport in via proton symport (periplasm)
   Deoxycytidine [periplasm] + H+ [periplasm] → Deoxycytidine [cytosol] + H+ [cytosol]
   Genes: WP_046288957.1

36. 2-dehydro-3-deoxy-D-gluconate transport via proton symport, reversible (periplasm)
   2-Dehydro-3-deoxy-D-gluconate [periplasm] + H+ [periplasm] ⇌ 2-Dehydro-3-deoxy-D-gluconate [cytosol] + H+ [cytosol]

37. D-lactate transport via proton symport (periplasm)
   H+ [periplasm] + D-Lactate [periplasm] ⇌ H+ [cytosol] + D-Lactate [cytosol]

38. Deoxyuridine transport in via proton symport (periplasm)
   Deoxyuridine [periplasm] + H+ [periplasm] → Deoxyuridine [cytosol] + H+ [cytosol]
   Genes: WP_046288957.1

39. Fructose-6-phosphate transport via phosphate antiport (periplasm)
   2 Phosphate [cytosol] + D-Fructose 6-phosphate [periplasm] → D-Fructose 6-phosphate [cytosol] + 2 Phosphate [periplasm]

40. Formaldehyde transport via diffusion (periplasm)
   Formaldehyde [periplasm] ⇌ Formaldehyde [cytosol]
   Genes: none (spontaneous)

41. Iron (III) transport via ABC system (GTP) (periplasm)
   GTP [cytosol] + H2O [cytosol] + Fe3+ [periplasm] → Fe3+ [cytosol] + GDP [cytosol] + H+ [cytosol] + Phosphate [cytosol]

42. Ferrioxamine G fe transport via ABC system periplasm
   ATP [cytosol] + H2O [cytosol] + Ferrioxamine-G-fe [periplasm] → ADP [cytosol] + H+ [cytosol] + Phosphate [cytosol] + Ferrioxamine-G-fe [cytosol]

43. Ferrioxamine G facilitated transport periplasm
   Ferrioxamine-G [periplasm] ⇌ Ferrioxamine-G [cytosol]

44. Formate transport via diffusion (cytoplasm to periplasm)
   Formate [cytosol] → Formate [periplasm]

45. Fructose transport via PEP:Pyr PTS (f6p generating) (periplasm)
   Phosphoenolpyruvate [cytosol] + D-Fructose [periplasm] → D-Fructose 6-phosphate [cytosol] + Pyruvate [cytosol]
   Genes: (WP_046288906.1 and WP_046288907.1 and WP_046288908.1 and WP_046288961.1) or (WP_046288906.1 and WP_046288907.1 and WP_046288908.1 and WP_046288961.1 and WP_046288962.1)

46. D-fructuronate transport via proton symport, reversible (periplasm)
   D-Fructuronate [periplasm] + H+ [periplasm] ⇌ D-Fructuronate [cytosol] + H+ [cytosol]

47. Glucose-6-phosphate transport via phosphate antiport (periplasm)
   2 Phosphate [cytosol] + D-Glucose 6-phosphate [periplasm] → D-Glucose 6-phosphate [cytosol] + 2 Phosphate [periplasm]

48. Galactitol transport via PEP:Pyr PTS (periplasm)
   Phosphoenolpyruvate [cytosol] + Galactitol [periplasm] → Galactitol 1-phosphate [cytosol] + Pyruvate [cytosol]

49. D-galacturonate transport via proton symport, reversible (periplasm)
   D-Galacturonate [periplasm] + H+ [periplasm] ⇌ D-Galacturonate [cytosol] + H+ [cytosol]

50. D-Glucosamine 6-phosphate transport via phosphate antiport (periplasm)
   2 Phosphate [cytosol] + D-Glucosamine 6-phosphate [periplasm] → D-Glucosamine 6-phosphate [cytosol] + 2 Phosphate [periplasm]

51. D-glucosamine transport via PEP:Pyr PTS (periplasm)
   Phosphoenolpyruvate [cytosol] + D-Glucosamine [periplasm] → D-Glucosamine 6-phosphate [cytosol] + Pyruvate [cytosol]
   Genes: (WP_046288906.1 and WP_046288907.1 and WP_046288908.1 and WP_046288961.1) or (WP_046288906.1 and WP_046288907.1 and WP_046288908.1 and WP_046288961.1 and WP_046288962.1)

52. D-glucose transport via PEP:Pyr PTS (periplasm)
   Phosphoenolpyruvate [cytosol] + D-Glucose [periplasm] → D-Glucose 6-phosphate [cytosol] + Pyruvate [cytosol]
   Genes: (WP_046288906.1 and WP_046288907.1 and WP_046288908.1 and WP_046288961.1) or (WP_046288906.1 and WP_046288907.1 and WP_046288908.1 and WP_046288961.1 and WP_046288962.1)

53. D-glucuronate transport via proton symport, reversible (periplasm)
   D-Glucuronate [periplasm] + H+ [periplasm] ⇌ D-Glucuronate [cytosol] + H+ [cytosol]

54. L-glutamine transport via ABC system (periplasm), EC 3.6.3.21
   ATP [cytosol] + H2O [cytosol] + L-Glutamine [periplasm] → ADP [cytosol] + L-Glutamine [cytosol] + H+ [cytosol] + Phosphate [cytosol]

55. L-glutamate transport via proton symport, reversible (periplasm)
   L-Glutamate [periplasm] + H+ [periplasm] ⇌ L-Glutamate [cytosol] + H+ [cytosol]
   Genes: WP_046289065.1

56. Glyceraldehyde facilitated diffusion (periplasm)
   D-Glyceraldehyde [periplasm] ⇌ D-Glyceraldehyde [cytosol]

57. Glycine betaine transport via proton symport (periplasm)
   Glycine betaine [periplasm] + H+ [periplasm] → Glycine betaine [cytosol] + H+ [cytosol]

58. Sn-Glycerol 2-phosphate transport via ABC system (periplasm)
   ATP [cytosol] + H2O [cytosol] + Glycerol 2-phosphate [periplasm] → ADP [cytosol] + Glycerol 2-phosphate [cytosol] + H+ [cytosol] + Phosphate [cytosol]

59. D-glycerate transport via proton symport, reversible (periplasm)
   (R)-Glycerate [periplasm] + H+ [periplasm] ⇌ (R)-Glycerate [cytosol] + H+ [cytosol]

60. Glycolate transport via proton symport, reversible (periplasm)
   Glycolate [periplasm] + H+ [periplasm] ⇌ Glycolate [cytosol] + H+ [cytosol]

61. Glycerol transport via channel (periplasm)
   Glycerol [cytosol] ⇌ Glycerol [periplasm]
   Genes: none (spontaneous)

62. Glycine transport in via proton symport (periplasm)
   Glycine [periplasm] + H+ [periplasm] → Glycine [cytosol] + H+ [cytosol]

63. H2O transport via diffusion (periplasm)
   H2O [periplasm] ⇌ H2O [cytosol]
   Genes: none (spontaneous)

64. H2s transport (periplasm)
   Hydrogen sulfide [cytosol] → Hydrogen sulfide [periplasm]
   Genes: none (spontaneous)

65. L-histidine reversible transport via proton symport (periplasm)
   H+ [periplasm] + L-Histidine [periplasm] ⇌ H+ [cytosol] + L-Histidine [cytosol]

66. L-homoserineserine efflux via proton symport
   L-Homoserine [cytosol] + H+ [periplasm] → H+ [cytosol] + L-Homoserine [periplasm]

67. L-isoleucine reversible transport via proton symport (periplasm)
   H+ [periplasm] + L-Isoleucine [periplasm] ⇌ H+ [cytosol] + L-Isoleucine [cytosol]

68. KDO(2)-lipid IV A transport via ABC system (periplasm)
   ATP [cytosol] + H2O [cytosol] + KDO(2)-lipid IV(A) [cytosol] → ADP [cytosol] + H+ [cytosol] + Phosphate [cytosol] + KDO(2)-lipid IV(A) [periplasm]
   Genes: WP_046288851.1

69. L-lactate reversible transport via proton symport (periplasm)
   H+ [periplasm] + L-Lactate [periplasm] ⇌ H+ [cytosol] + L-Lactate [cytosol]

70. L-lysine transport in via proton symport (periplasm)
   H+ [periplasm] + L-Lysine [periplasm] → H+ [cytosol] + L-Lysine [cytosol]

71. Mannose-6-phosphate transport via phosphate antiport (periplasm)
   2 Phosphate [cytosol] + D-Mannose 6-phosphate [periplasm] → D-Mannose 6-phosphate [cytosol] + 2 Phosphate [periplasm]

72. D-mannose transport via PEP:Pyr PTS (periplasm)
   Phosphoenolpyruvate [cytosol] + D-Mannose [periplasm] → D-Mannose 6-phosphate [cytosol] + Pyruvate [cytosol]
   Genes: (WP_046288906.1 and WP_046288907.1 and WP_046288908.1 and WP_046288961.1) or (WP_046288906.1 and WP_046288907.1 and WP_046288908.1 and WP_046288961.1 and WP_046288962.1)

73. L-methionine transport via ABC system (periplasm)
   ATP [cytosol] + H2O [cytosol] + L-Methionine [periplasm] → ADP [cytosol] + H+ [cytosol] + L-Methionine [cytosol] + Phosphate [cytosol]

74. Manganese (Mn+2) transport in via proton symport (periplasm)
   H+ [periplasm] + Mn2+ [periplasm] → H+ [cytosol] + Mn2+ [cytosol]
   Genes: WP_046288956.1

75. Methanesulfonate transport via ABC system (periplasm)
   ATP [cytosol] + H2O [cytosol] + Methanesulfonate [periplasm] → ADP [cytosol] + H+ [cytosol] + Methanesulfonate [cytosol] + Phosphate [cytosol]

76. Nicotinic acid transport via proton symport  periplasm
   H+ [periplasm] + Nicotinate [periplasm] → H+ [cytosol] + Nicotinate [cytosol]

77. Nickel transport out via antiport (periplasm)
   Nickel [cytosol] + H+ [periplasm] + Potassium [periplasm] → H+ [cytosol] + Potassium [cytosol] + Nickel [periplasm]

78. NMN permease (periplasm)
   NMN [periplasm] → NMN [cytosol]

79. Phosphatidate transport via ABC system (n-C12:0, periplasm)
   ATP [cytosol] + H2O [cytosol] + 1,2-didodecanoyl-sn-glycerol 3-phosphate [cytosol] → ADP [cytosol] + H+ [cytosol] + Phosphate [cytosol] + 1,2-didodecanoyl-sn-glycerol 3-phosphate [periplasm]
   Genes: WP_046288851.1

80. Phosphatidate transport via ABC system (n-C14:0, periplasm)
   ATP [cytosol] + H2O [cytosol] + 1,2-ditetradecanoyl-sn-glycerol 3-phosphate [cytosol] → ADP [cytosol] + H+ [cytosol] + Phosphate [cytosol] + 1,2-ditetradecanoyl-sn-glycerol 3-phosphate [periplasm]
   Genes: WP_046288851.1

81. Phosphatidate transport via ABC system (n-C14:1, periplasm)
   ATP [cytosol] + H2O [cytosol] + 1,2-ditetradec-7-enoyl-sn-glycerol 3-phosphate [cytosol] → ADP [cytosol] + H+ [cytosol] + Phosphate [cytosol] + 1,2-ditetradec-7-enoyl-sn-glycerol 3-phosphate [periplasm]
   Genes: WP_046288851.1

82. Phosphatidate transport via ABC system (n-C16:0, periplasm)
   ATP [cytosol] + H2O [cytosol] + 1,2-dihexadecanoyl-sn-glycerol 3-phosphate [cytosol] → ADP [cytosol] + H+ [cytosol] + Phosphate [cytosol] + 1,2-dihexadecanoyl-sn-glycerol 3-phosphate [periplasm]
   Genes: WP_046288851.1

83. Phosphatidate transport via ABC system (n-C16:1, periplasm)
   ATP [cytosol] + H2O [cytosol] + 1,2-dihexadec-9-enoyl-sn-glycerol 3-phosphate [cytosol] → ADP [cytosol] + H+ [cytosol] + Phosphate [cytosol] + 1,2-dihexadec-9-enoyl-sn-glycerol 3-phosphate [periplasm]
   Genes: WP_046288851.1

84. Phosphatidate transport via ABC system (n-C18:0, periplasm)
   ATP [cytosol] + H2O [cytosol] + 1,2-dioctadecanoyl-sn-glycerol 3-phosphate [cytosol] → ADP [cytosol] + H+ [cytosol] + Phosphate [cytosol] + 1,2-dioctadecanoyl-sn-glycerol 3-phosphate [periplasm]
   Genes: WP_046288851.1

85. Phosphatidate transport via ABC system (n-C18:1, periplasm)
   ATP [cytosol] + H2O [cytosol] + 1,2-dioctadec-11-enoyl-sn-glycerol 3-phosphate [cytosol] → ADP [cytosol] + H+ [cytosol] + Phosphate [cytosol] + 1,2-dioctadec-11-enoyl-sn-glycerol 3-phosphate [periplasm]
   Genes: WP_046288851.1

86. Phosphatidylethanolamine transport via ABC system (n-C12:0, periplasm)
   ATP [cytosol] + H2O [cytosol] + Phosphatidylethanolamine (didodecanoyl, n-C12:0) [cytosol] → ADP [cytosol] + H+ [cytosol] + Phosphate [cytosol] + Phosphatidylethanolamine (didodecanoyl, n-C12:0) [periplasm]
   Genes: WP_046288851.1

87. Phosphatidylethanolamine transport via ABC system (n-C14:0, periplasm)
   ATP [cytosol] + H2O [cytosol] + Phosphatidylethanolamine (ditetradecanoyl, n-C14:0) [cytosol] → ADP [cytosol] + H+ [cytosol] + Phosphate [cytosol] + Phosphatidylethanolamine (ditetradecanoyl, n-C14:0) [periplasm]
   Genes: WP_046288851.1

88. Phosphatidylethanolamine transport via ABC system (n-C14:1, periplasm)
   ATP [cytosol] + H2O [cytosol] + Phosphatidylethanolamine (ditetradec-7-enoyl, n-C14:1) [cytosol] → ADP [cytosol] + H+ [cytosol] + Phosphate [cytosol] + Phosphatidylethanolamine (ditetradec-7-enoyl, n-C14:1) [periplasm]
   Genes: WP_046288851.1

89. Phosphatidylethanolamine transport via ABC system (n-C16:0, periplasm)
   ATP [cytosol] + H2O [cytosol] + Phosphatidylethanolamine (dihexadecanoyl, n-C16:0) [cytosol] → ADP [cytosol] + H+ [cytosol] + Phosphate [cytosol] + Phosphatidylethanolamine (dihexadecanoyl, n-C16:0) [periplasm]
   Genes: WP_046288851.1

90. Phosphatidylethanolamine transport via ABC system (n-C16:1, periplasm)
   ATP [cytosol] + H2O [cytosol] + Phosphatidylethanolamine (dihexadec-9enoyl, n-C16:1) [cytosol] → ADP [cytosol] + H+ [cytosol] + Phosphate [cytosol] + Phosphatidylethanolamine (dihexadec-9enoyl, n-C16:1) [periplasm]
   Genes: WP_046288851.1

91. Phosphatidylethanolamine transport via ABC system (n-C18:0, periplasm)
   ATP [cytosol] + H2O [cytosol] + Phosphatidylethanolamine (dioctadecanoyl, n-C18:0) [cytosol] → ADP [cytosol] + H+ [cytosol] + Phosphate [cytosol] + Phosphatidylethanolamine (dioctadecanoyl, n-C18:0) [periplasm]
   Genes: WP_046288851.1

92. Phosphatidylethanolamine transport via ABC system (n-C18:1, periplasm)
   ATP [cytosol] + H2O [cytosol] + Phosphatidylethanolamine (dioctadec-11-enoyl, n-C18:1) [cytosol] → ADP [cytosol] + H+ [cytosol] + Phosphate [cytosol] + Phosphatidylethanolamine (dioctadec-11-enoyl, n-C18:1) [periplasm]
   Genes: WP_046288851.1

93. Phosphatidylglycerol transport via ABC system (n-C12:0, periplasm)
   ATP [cytosol] + H2O [cytosol] + Phosphatidylglycerol (didodecanoyl, n-C12:0) [cytosol] → ADP [cytosol] + H+ [cytosol] + Phosphate [cytosol] + Phosphatidylglycerol (didodecanoyl, n-C12:0) [periplasm]
   Genes: WP_046288851.1

94. Phosphatidylglycerol transport via ABC system (n-C14:0, periplasm)
   ATP [cytosol] + H2O [cytosol] + Phosphatidylglycerol (ditetradecanoyl, n-C14:0) [cytosol] → ADP [cytosol] + H+ [cytosol] + Phosphate [cytosol] + Phosphatidylglycerol (ditetradecanoyl, n-C14:0) [periplasm]
   Genes: WP_046288851.1

95. Phosphatidylglycerol transport via ABC system (n-C14:1, periplasm)
   ATP [cytosol] + H2O [cytosol] + Phosphatidylglycerol (ditetradec-7-enoyl, n-C14:1) [cytosol] → ADP [cytosol] + H+ [cytosol] + Phosphate [cytosol] + Phosphatidylglycerol (ditetradec-7-enoyl, n-C14:1) [periplasm]
   Genes: WP_046288851.1

96. Phosphatidylglycerol transport via ABC system (n-C16:0, periplasm)
   ATP [cytosol] + H2O [cytosol] + Phosphatidylglycerol (dihexadecanoyl, n-C16:0) [cytosol] → ADP [cytosol] + H+ [cytosol] + Phosphate [cytosol] + Phosphatidylglycerol (dihexadecanoyl, n-C16:0) [periplasm]
   Genes: WP_046288851.1

97. Phosphatidylglycerol transport via ABC system (n-C16:1, periplasm)
   ATP [cytosol] + H2O [cytosol] + Phosphatidylglycerol (dihexadec-9-enoyl, n-C16:1) [cytosol] → ADP [cytosol] + H+ [cytosol] + Phosphate [cytosol] + Phosphatidylglycerol (dihexadec-9-enoyl, n-C16:1) [periplasm]
   Genes: WP_046288851.1

98. Phosphatidylglycerol transport via ABC system (n-C18:0, periplasm)
   ATP [cytosol] + H2O [cytosol] + Phosphatidylglycerol (dioctadecanoyl, n-C18:0) [cytosol] → ADP [cytosol] + H+ [cytosol] + Phosphate [cytosol] + Phosphatidylglycerol (dioctadecanoyl, n-C18:0) [periplasm]
   Genes: WP_046288851.1

99. Phosphatidylglycerol transport via ABC system (n-C18:1, periplasm)
   ATP [cytosol] + H2O [cytosol] + Phosphatidylglycerol (dioctadec-11-enoyl, n-C18:1) [cytosol] → ADP [cytosol] + H+ [cytosol] + Phosphate [cytosol] + Phosphatidylglycerol (dioctadec-11-enoyl, n-C18:1) [periplasm]
   Genes: WP_046288851.1

100. Phosphatidylglycerophosphate transport via ABC system (n-C12:0, periplasm)
   ATP [cytosol] + H2O [cytosol] + Phosphatidylglycerophosphate (didodecanoyl, n-C12:0) [cytosol] → ADP [cytosol] + H+ [cytosol] + Phosphate [cytosol] + Phosphatidylglycerophosphate (didodecanoyl, n-C12:0) [periplasm]
   Genes: WP_046288851.1

101. Phosphatidylglycerophosphate transport via ABC system (n-C14:0, periplasm)
   ATP [cytosol] + H2O [cytosol] + Phosphatidylglycerophosphate (ditetradecanoyl, n-C14:0) [cytosol] → ADP [cytosol] + H+ [cytosol] + Phosphate [cytosol] + Phosphatidylglycerophosphate (ditetradecanoyl, n-C14:0) [periplasm]
   Genes: WP_046288851.1

102. Phosphatidylglycerophosphate transport via ABC system (n-C14:1, periplasm)
   ATP [cytosol] + H2O [cytosol] + Phosphatidylglycerophosphate (ditetradec-7-enoyl, n-C14:1) [cytosol] → ADP [cytosol] + H+ [cytosol] + Phosphate [cytosol] + Phosphatidylglycerophosphate (ditetradec-7-enoyl, n-C14:1) [periplasm]
   Genes: WP_046288851.1

103. Phosphatidylglycerophosphate transport via ABC system (n-C16:0, periplasm)
   ATP [cytosol] + H2O [cytosol] + Phosphatidylglycerophosphate (dihexadecanoyl, n-C16:0) [cytosol] → ADP [cytosol] + H+ [cytosol] + Phosphate [cytosol] + Phosphatidylglycerophosphate (dihexadecanoyl, n-C16:0) [periplasm]
   Genes: WP_046288851.1

104. Phosphatidylglycerophosphate transport via ABC system (n-C16:1, periplasm)
   ATP [cytosol] + H2O [cytosol] + Phosphatidylglycerophosphate (dihexadec-9-enoyl, n-C16:1) [cytosol] → ADP [cytosol] + H+ [cytosol] + Phosphate [cytosol] + Phosphatidylglycerophosphate (dihexadec-9-enoyl, n-C16:1) [periplasm]
   Genes: WP_046288851.1

105. Phosphatidylglycerophosphate transport via ABC system (n-C18:0, periplasm)
   ATP [cytosol] + H2O [cytosol] + Phosphatidylglycerophosphate (dioctadecanoyl, n-C18:0) [cytosol] → ADP [cytosol] + H+ [cytosol] + Phosphate [cytosol] + Phosphatidylglycerophosphate (dioctadecanoyl, n-C18:0) [periplasm]
   Genes: WP_046288851.1

106. Phosphatidylglycerophosphate transport via ABC system (n-C18:1, periplasm)
   ATP [cytosol] + H2O [cytosol] + Phosphatidylglycerophosphate (dioctadec-11-enoyl, n-C18:1) [cytosol] → ADP [cytosol] + H+ [cytosol] + Phosphate [cytosol] + Phosphatidylglycerophosphate (dioctadec-11-enoyl, n-C18:1) [periplasm]
   Genes: WP_046288851.1

107. L-phenylalanine reversible transport via proton symport (periplasm)
   H+ [periplasm] + L-Phenylalanine [periplasm] ⇌ H+ [cytosol] + L-Phenylalanine [cytosol]

108. Propanal transport via channel (periplasm)
   Propanal [cytosol] ⇌ Propanal [periplasm]

109. H+/Propionate symporter (periplasm)
   H+ [periplasm] + Propionate (n-C3:0) [periplasm] → H+ [cytosol] + Propionate (n-C3:0) [cytosol]

110. L-Prolinylglycine (Pro-Gly) transport via ABC system (periplasm)
   ATP [cytosol] + H2O [cytosol] + L-Prolinylglycine [periplasm] → ADP [cytosol] + H+ [cytosol] + Phosphate [cytosol] + L-Prolinylglycine [cytosol]

111. Shikimate transport in via proton symport (periplasm)
   H+ [periplasm] + Shikimate [periplasm] → H+ [cytosol] + Shikimate [cytosol]

112. Spermidine transport out via proton antiport (periplasm)
   Spermidine [cytosol] + H+ [periplasm] → H+ [cytosol] + Spermidine [periplasm]
   Genes: WP_046288994.1

113. Tartrate/succinate antiporter (periplasm)
   Succinate [cytosol] + L-tartrate [periplasm] ⇌ L-tartrate [cytosol] + Succinate [periplasm]

114. Thiamine transport via ABC system (periplasm)
   ATP [cytosol] + H2O [cytosol] + Thiamin [periplasm] → ADP [cytosol] + H+ [cytosol] + Phosphate [cytosol] + Thiamin [cytosol]

115. Thymidine transport in via proton symport (periplasm)
   H+ [periplasm] + Thymidine [periplasm] ⇌ H+ [cytosol] + Thymidine [cytosol]
   Genes: WP_046288957.1

116. L-tryptophan reversible transport via proton symport (periplasm)
   H+ [periplasm] + L-Tryptophan [periplasm] ⇌ H+ [cytosol] + L-Tryptophan [cytosol]

117. Uracil transport in via proton symport (periplasm)
   H+ [periplasm] + Uracil [periplasm] → H+ [cytosol] + Uracil [cytosol]

118. Uridine transport in via proton symport (periplasm)
   H+ [periplasm] + Uridine [periplasm] ⇌ H+ [cytosol] + Uridine [cytosol]
   Genes: WP_046288957.1

119. Arginine/ornithine antiporter (periplasm)
   Ornithine [cytosol] + L-Arginine [periplasm] ⇌ L-Arginine [cytosol] + Ornithine [periplasm]

120. Ornithine transport via ABC system (periplasm), EC 3.6.3.21
   ATP [cytosol] + H2O [cytosol] + Ornithine [periplasm] → ADP [cytosol] + H+ [cytosol] + Ornithine [cytosol] + Phosphate [cytosol]

Subsystem: Transport, Inner Membrane